Valine, leucine, and isoleucine metabolism in Acinetobacter baumannii ABNIH15
Subsystem of AGORA2 Acinetobacter baumannii ABNIH15, a genome-scale metabolic model of Acinetobacter baumannii ABNIH15, version 2.01. It holds 36 reactions and 45 genes.

reaction | equation | compartment | EC | gene rule | PMID
3-hydroxyisobutyryl-CoA hydrolase | (S)-3-Hydroxyisobutyryl-CoA + H2O → 3-hydroxy-2-methylpropanoate + CoA + H+ | cytosol | 3.1.2.4 | ABNIH15_RS33880 or ABNIH15_RS31025 | -
3 hydroxyisobutyrate dehydrogenase | 3-hydroxy-2-methylpropanoate + NAD+ → 2-methyl-3-oxopropanoate + H+ + NADH | cytosol | 1.1.1.31 | ABNIH15_RS31045 or (ABNIH15_RS24505 or ABNIH15_RS37740 or ABNIH15_RS29440 or ABNIH15_RS21730 or ABNIH15_RS23045) | -
methylmalonate-semialdehyde dehydrogenase | 2-methyl-3-oxopropanoate + CoA + NAD+ → CO2 + NADH + Propanoyl-CoA | cytosol | 1.2.1.27 | ABNIH15_RS36570 or ABNIH15_RS31050 or ABNIH15_RS30280 | -
acyl-CoA dehydrogenase (Isobutiryl-CoA) | 2 isobutyryl-CoA(4-) + O2 → 2 2-Methylprop-2-enoyl-CoA + 2 H2O | cytosol | 1.3.8.1 | ABNIH15_RS31035 or ABNIH15_RS23040 or ABNIH15_RS24520 or ABNIH15_RS24465 | -
2-Methylpropanoyl-coa[c]:(acceptor) 2,3-oxidoreductase | FAD + isobutyryl-CoA(4-) ⇌ 2-Methylprop-2-enoyl-CoA + FADH2 | cytosol | 1.3.8.1, 1.3.8.7, 1.3.99.12 | ABNIH15_RS31935 | -
dihydroxy-acid dehydratase (2,3-dihydroxy-3-methylbutanoate) | (R)-2,3-Dihydroxy-3-methylbutanoate → 3-methyl-2-oxobutanoate + H2O | cytosol | 4.2.1.9 | 1094479.3.3292.peg | -
3-methyl-2-oxobutanoate synthase | 3-Carboxy-3-hydroxy-4-methylpentanoate + CoA + H+ ⇌ 3-methyl-2-oxobutanoate + Acetyl-CoA + H2O | cytosol | 2.3.3.13, 4.1.3.12 | 1094479.3.2745.peg | -
Valine Transaminase | 2-Oxoglutarate + L-valine ⇌ 3-methyl-2-oxobutanoate + L-glutamate | cytosol | 2.6.1.42, 2.6.1.6 | 1094479.3.3134_18.peg | -
Isoleucine Transaminase | 2-Oxoglutarate + L-isoleucine ⇌ 3-methyl-2-oxopentanoate + L-glutamate | cytosol | 2.6.1.42 | 1094479.3.3134_18.peg | -
2-oxoisovalerate dehydrogenase (acylating; 3-methyl-2-oxopentanoate) | 3-methyl-2-oxopentanoate + CoA + NAD+ → 2-methylbutanoyl-CoA(4-) + CO2 + NADH | cytosol | 1.2.1.25 | - | -
(S)-2-methylbutanoyl-coa[c]:acceptor 2,3-oxidoreductase | 2-methylbutanoyl-CoA(4-) + FAD ⇌ 2-methylcrotonoyl-CoA(4-) + FADH2 | cytosol | 1.3.8.1, 1.3.8.7, 1.3.99.12 | ABNIH15_RS31935 | -
(S)-2-methylbutanoyl-CoA:oxygen 2,3-oxidoreductase | 2 2-methylbutanoyl-CoA(4-) + O2 → 2 2-methylcrotonoyl-CoA(4-) + 2 H2O | cytosol | 1.3.8.1 | (ABNIH15_RS36920 or ABNIH15_RS25040 or ABNIH15_RS22015 or ABNIH15_RS31880 or ABNIH15_RS27615 or ABNIH15_RS23865) or (ABNIH15_RS31035 or ABNIH15_RS24520 or ABNIH15_RS23040 or ABNIH15_RS24465) | -
Leucine Transaminase | 2-Oxoglutarate + L-leucine ⇌ 4-methyl-2-oxopentanoate + L-glutamate | cytosol | 2.6.1.42, 2.6.1.6, 2.6.1.67 | 1094479.3.3134_18.peg | -
2-oxoisovalerate dehydrogenase (acylating; 4-methyl-2-oxopentaoate) | 4-methyl-2-oxopentanoate + CoA + NAD+ ⇌ CO2 + Isovaleryl-CoA + NADH | cytosol | 1.2.1.25 | - | -
3-Methylbutanoyl-CoA:(acceptor) 2,3-oxidoreductase | FAD + Isovaleryl-CoA ⇌ 3-methylbut-2-enoyl-CoA(4-) + FADH2 | cytosol | 1.3.8.4 | ABNIH15_RS24595 | -
Methylcrotonyl-CoA carboxylase | 3-methylbut-2-enoyl-CoA(4-) + ATP + Bicarbonate ⇌ trans-3-methylglutaconyl-CoA(5-) + ADP + H+ + phosphate | cytosol | 6.4.1.4 | ABNIH15_RS24580 or (ABNIH15_RS24590 and unknown gene) | -
(S)-3-Hydroxy-3-methylglutaryl-CoA hydro-lyase | Hydroxymethylglutaryl-CoA ⇌ trans-3-methylglutaconyl-CoA(5-) + H2O | cytosol | 4.2.1.18 | ABNIH15_RS24585 | -
(2R,3S)-3-methylmalate:NAD+ oxidoreductase | D-erythro-3-Methylmalate + NAD+ → 2-Oxobutanoate + CO2 + NADH | cytosol | - | 1094479.3.1129.peg | -
(S)-2-Aceto-2-hydroxybutanoate pyruvate-lyase (carboxylating) | 2-Oxobutanoate + Hydroxy ethyl Thiamin diphosphate ⇌ (S)-2-Aceto-2-hydroxybutanoate + Thiamine diphosphate | cytosol | 2.2.1.6 | 1094479.3.1754_7.peg or 1094479.3.1755_6.peg | -
(S)-2-Aceto-2-hydroxybutanoate isomerase | (S)-2-Aceto-2-hydroxybutanoate ⇌ (R)-3-Hydroxy-3-methyl-2-oxopentanoate | cytosol | 1.1.1.86, 5.4.99.3 | ABNIH15_RS28635 | -
(R)-2,3-Dihydroxy-3-methylpentanoate:NADP+ oxidoreductase | (R)-2,3-Dihydroxy-3-methylpentanoate + NADP+ ⇌ (R)-3-Hydroxy-3-methyl-2-oxopentanoate + H+ + NADPH | cytosol | 1.1.1.86 | ABNIH15_RS28635 | -
ketol-acid reductoisomerase (2-Acetolactate) | (S)-2-Aceto-2-hydroxybutanoate + H+ + NADPH ⇌ (R)-2,3-Dihydroxy-3-methylpentanoate + NADP+ | cytosol | 1.1.1.86 | 1094479.3.1753.peg | -
Dihydroxy-acid dehydratase (2,3-dihydroxy-3-methylpentanoate) | (R)-2,3-Dihydroxy-3-methylpentanoate → 3-methyl-2-oxopentanoate + H2O | cytosol | 4.2.1.9 | 1094479.3.3292.peg | -
pyruvatethiamin diphosphate acetaldehydetransferase | H+ + Pyruvate + Thiamine diphosphate → CO2 + Hydroxy ethyl Thiamin diphosphate | cytosol | 2.2.1.6 | ABNIH15_RS20440 or (ABNIH15_RS28640 and ABNIH15_RS28645) or ABNIH15_RS23455 | -
2-Acetolactate pyruvate-lyase (carboxylating) | (S)-2-Acetolactate + Thiamine diphosphate ⇌ Hydroxy ethyl Thiamin diphosphate + Pyruvate | cytosol | 2.2.1.6 | 1094479.3.1754_7.peg or 1094479.3.1755_6.peg | -
Lipoamide synthase | S-Acetyldihydrolipoamide + Thiamine diphosphate → Hydroxy ethyl Thiamin diphosphate + lipoamide | cytosol | 1.2.4.1 | ABNIH15_RS23455 | -
3-isopropylmalate dehydrogenase (EC 1.1.1.85) | 3-Carboxy-2-hydroxy-4-methylpentanoate + NAD+ ⇌ 3-Carboxy-4-methyl-2-oxopentanoate + H+ + NADH | cytosol | 1.1.1.85 | 1094479.3.1129.peg | -
2-Oxo-4-methyl-3-carboxypentanoate decarboxylation | 3-Carboxy-4-methyl-2-oxopentanoate + H+ → 4-methyl-2-oxopentanoate + CO2 | cytosol | 1.1.1.85 | - | -
3-isopropylmalate dehydratase | 3-Carboxy-2-hydroxy-4-methylpentanoate ⇌ 2-Isopropylmaleate + H2O | cytosol | 4.2.1.33 | 1094479.3.1131_16.peg or 1094479.3.1132_15.peg | -
2-isopropylmalate hydratase | 2-Isopropylmaleate + H2O ⇌ 3-Carboxy-3-hydroxy-4-methylpentanoate | cytosol | 4.2.1.33 | 1094479.3.1131_16.peg or 1094479.3.1132_15.peg | -
ketol-acid reductoisomerase (2,3-dihydroxy-3-methylbutanoate) | (R)-2,3-Dihydroxy-3-methylbutanoate + NADP+ ⇌ (S)-2-Acetolactate + H+ + NADPH | cytosol | 1.1.1.86 | 1094479.3.1753.peg | -
(S)-2-Acetolactate isomerase | (S)-2-Acetolactate ⇌ 2-Oxo-3-hydroxyisovalerate | cytosol | 5.4.99.3, 1.1.1.86 | 1094479.3.1753.peg | -
ketol-acid reductoisomerase (2,3-dihydroxy-3-methylbutanoate) | (R)-2,3-Dihydroxy-3-methylbutanoate + NADP+ ⇌ 2-Oxo-3-hydroxyisovalerate + H+ + NADPH | cytosol | 1.1.1.86 | 1094479.3.1753.peg | -
2-Methylacetyl-CoA thiolase | 2-methylacetoacetyl-CoA(4-) + CoA → Acetyl-CoA + Propanoyl-CoA | cytosol | 2.3.1.16 | ABNIH15_RS21680 or ABNIH15_RS21725 or ABNIH15_RS37590 or ABNIH15_RS29375 or ABNIH15_RS37745 | -
methylmalonate-semialdehyde dehydrogenase (malonic semialdehyde) | CoA + 3-oxopropanoate + NAD+ → Acetyl-CoA + CO2 + NADH | cytosol | 1.2.1.27 | ABNIH15_RS31050 or ABNIH15_RS30280 or ABNIH15_RS36570 | -
3-oxoacid CoA-transferase (Succinyl-CoA: acetoacetate) | Acetoacetate + Succinyl-CoA → Acetoacetyl-CoA + Succinate | cytosol | 2.8.3.5 | - | -